Tyrosine metabolism in Campylobacter fetus subsp testudinum 03 427
Subsystem of EMBL GEMs Campylobacter fetus subsp testudinum 03 427, a genome-scale metabolic model of Campylobacter fetus subsp testudinum 03 427. It holds 3 reactions and 1 gene.
The model file names no subsystems; reactions are grouped by the subsystem or pathway that their identifiers have in BiGG, VMH, KEGG or MetaCyc, so a group may be only a fragment of its pathway.

reaction | equation | compartment | EC | gene rule | PMID
4 carboxy 2 hydroxymuconate 6 semialdehyde dehydrogenase | H2O + NAD+ + 2-Hydroxy-5-carboxymethylmuconate-Semialdehyde -> 2 H+ + NADH + 5-Carboxymethyl-2-hydroxymuconate | cytosol | 1.2.1.60 | - | -
5 carboxymethyl 2 hydroxymuconate delta isomerase | 5-Carboxymethyl-2-hydroxymuconate -> 5-Carboxy-2-oxohept-3-enedioate | cytosol | 5.3.3.10 | - | -
2-hydroxyhepta-2,4-diene-1,7-dioate isomerase | 2-Hydroxyhepta-2-4-dienedioate <-> 2-Oxohept-3-ene-1,7-dioate | cytosol | - | WP_023385125.1 | -